Lipoic acid metabolism in Bacillus amyloliquefaciens TA208
Subsystem of Path2Models BMID000000140273, a genome-scale metabolic model of Bacillus amyloliquefaciens TA208. It holds 4 reactions and 3 genes.
The model assigns no subsystems; reactions are grouped by the KEGG pathway of their KEGG reaction, so a group may be only a fragment of its pathway. Arrows are two-way because the pipeline did not curate directions.

reaction | equation | compartment | EC | gene rule | PMID
octanoyl-[acp]:sulfur sulfurtransferase | 2 5'-deoxyadenosine + 2 L-methionine zwitterion + Lipoyl-[acp] ⇌ 2 S-adenosyl-L-methionine + 2 a sulfur acceptor + octanoyl-[acyl-carrier protein] | intracellular | 2.8.1.8 | BAMTA208_16365 | -
protein N6-(octanoyl)lysine:sulfur sulfurtransferase | 2 5'-deoxyadenosine + 2 L-methionine zwitterion + a [lipoyl-carrier protein] N6-lipoyl-L-lysine ⇌ 2 S-adenosyl-L-methionine + Protein N6-(octanoyl)lysine + 2 a sulfur acceptor | intracellular | 2.8.1.8 | BAMTA208_16365 | -
R07771 | AMP + a [lipoyl-carrier protein] N6-lipoyl-L-lysine ⇌ lipoyl-AMP(1-) + apoprotein | intracellular | 2.7.7.63 | BAMTA208_04810 or BAMTA208_12610 | -
ATP:lipoate adenylyltransferase | H(+) + lipoate + ATP ⇌ diphosphate(3-) + lipoyl-AMP(1-) | intracellular | 2.7.7.63 | BAMTA208_04810 or BAMTA208_12610 | -